Arginine and proline metabolism in an organism or community that the file does not name
Subsystem of allOutput (diCenzo-GC/S_meliloti_pSymA_swapping), a genome-scale metabolic model of an organism or community that the file does not name. It holds 32 reactions and 36 genes.
The model file names no subsystems; reactions are grouped by the subsystem or pathway that their identifiers have in BiGG, VMH, KEGG or MetaCyc, so a group may be only a fragment of its pathway.

- H+ + L-Arginine → CO2 + Agmatine in the cytosol. L-Arginine carboxy-lyase (EC 4.1.1.19), encoded by Annotation_Ak83.CDS.13737.
- H2O + Agmatine → Putrescine + Urea in the cytosol. Agmatine amidinohydrolase (EC 3.5.3.11), encoded by Annotation_Ak83.CDS.13354 or Annotation_Ak83.CDS.11856.
- Putrescine + ATP + L-Glutamate ⇌ H+ + Phosphate + ADP + gamma-L-Glutamylputrescine in the cytosol. glutamate putrescine ligase (EC 6.3.1.11), encoded by Annotation_Ak83.CDS.13361.
- H2O + O2 + gamma-L-Glutamylputrescine ⇌ NH3 + H2O2 + gamma-glutamyl-gamma-butyraldehyde in the cytosol. gamma-glutamylputrescine oxidoreductase (EC 1.4.3.-, 1.4.3.M3), encoded by Annotation_Ak83.CDS.13360.
- NAD + H2O + gamma-glutamyl-gamma-butyraldehyde ⇌ NADH + 2 H+ + gamma-Glutamyl-GABA in the cytosol. gamma-glutamyl-gamma-aminobutyraldehyde dehydrogenase (EC 1.2.1.-), encoded by Annotation_Ak83.CDS.13358.
- H2O + L-Arginine → Ornithine + Urea in the cytosol. L-Arginine amidinohydrolase (EC 3.5.3.1), encoded by Annotation_Ak83.CDS.13864 or Annotation_Ak83.CDS.8709.
- H+ + Ornithine → Putrescine + CO2 in the cytosol. L-Ornithine carboxy-lyase (EC 4.1.1.17), encoded by Annotation_Ak83.CDS.13737.
- H2O + N-Acetylornithine ⇌ Acetate + Ornithine in the cytosol. N2-Acetyl-L-ornithine amidohydrolase (EC 3.5.1.14, 3.5.1.16), encoded by Annotation_Ak83.CDS.8792 or (Annotation_Ak83.CDS.7666).
- Ornithine → H+ + NH3 + L-Proline in the cytosol. L-Ornithine ammonia-lyase(cyclizing) (EC 4.3.1.12), encoded by Annotation_Ak83.CDS.9888.
- NADP + L-Proline ⇌ NADPH + H+ + 1-Pyrroline-2-carboxylate in the cytosol. L-proline:NADP+ 2-oxidoreductase (EC 1.5.1.1, 1.5.1.21), encoded by Annotation_Ak83.CDS.9394.
- O2 + D-Proline ⇌ H2O2 + 1-Pyrroline-2-carboxylate in the cytosol. D-Proline:oxygen oxidoreductase (deaminating) (EC 1.4.3.3), encoded by Annotation_Ak83.CDS.9388 or Annotation_Ak83.CDS.8994.
- NAD + L-Proline ⇌ NADH + H+ + 1-Pyrroline-5-carboxylate in the cytosol. L-Proline:NAD+ 5-oxidoreductase (EC 1.5.1.2), encoded by (Annotation_Ak83.CDS.9646 or Annotation_Ak83.CDS.13192) or (Annotation_Ak83.CDS.9021).
- NADP + L-Proline ⇌ NADPH + H+ + 1-Pyrroline-5-carboxylate in the cytosol. L-Proline:NADP+ 5-oxidoreductase (EC 1.5.1.2), encoded by (Annotation_Ak83.CDS.9646 or Annotation_Ak83.CDS.13192) or (Annotation_Ak83.CDS.9021).
- FAD + L-Proline ⇌ FADH2 + 1-Pyrroline-5-carboxylate in the cytosol. Proline dehydrogenase (EC 1.5.99.8), encoded by Annotation_Ak83.CDS.10923.
- Ornithine + Carbamoylphosphate → 2 H+ + Phosphate + Citrulline in the cytosol. Carbamoyl-phosphate:L-ornithine carbamoyltransferase (EC 2.1.3.3), encoded by Annotation_Ak83.CDS.10981.
- L-Glutamate + N-Acetylornithine ⇌ Ornithine + N-Acetyl-L-glutamate in the cytosol. N2-Acetyl-L-ornithine:L-glutamate N-acetyltransferase (EC 2.3.1.35), encoded by Annotation_Ak83.CDS.6467.
- H+ + ATP + N-Acetyl-L-glutamate ⇌ ADP + n-acetylglutamyl-phosphate in the cytosol. ATP:N-acetyl-L-glutamate 5-phosphotransferase (EC 2.7.2.8), encoded by Annotation_Ak83.CDS.10891.
- NADPH + n-acetylglutamyl-phosphate → NADP + Phosphate + 2-Acetamido-5-oxopentanoate in the cytosol. N-Acetyl-L-glutamate-5-semialdehyde:NADP+ 5-oxidoreductase (EC 1.2.1.38), encoded by Annotation_Ak83.CDS.11855.
- 2-Oxoglutarate + N-Acetylornithine ⇌ L-Glutamate + 2-Acetamido-5-oxopentanoate in the cytosol. N2-Acetyl-L-ornithine:2-oxoglutarate aminotransferase (EC 2.6.1.11), encoded by Annotation_Ak83.CDS.10980 or Annotation_Ak83.CDS.13446.
- H+ + ATP + L-Glutamate ⇌ ADP + L-Glutamyl 5-phosphate in the cytosol. ATP:L-glutamate 5-phosphotransferase (EC 2.7.2.11), encoded by (Annotation_Ak83.CDS.13964) or (Annotation_Ak83.CDS.10541).
- NADPH + L-Glutamyl 5-phosphate → NADP + Phosphate + L-Glutamate5-semialdehyde in the cytosol. L-Glutamate-5-semialdehyde:NADP+ 5-oxidoreductase (phosphorylationg) (EC 1.2.1.41), encoded by Annotation_Ak83.CDS.13965.
- NAD + H2O + L-Glutamate5-semialdehyde → NADH + 2 H+ + L-Glutamate in the cytosol. L-Glutamate 5-semialdehyde:NAD+ oxidoreductase (EC 1.2.1.88, 1.5.1.12), encoded by Annotation_Ak83.CDS.10923.
- Acetyl-CoA + L-Glutamate → CoA + H+ + N-Acetyl-L-glutamate in the cytosol. Acetyl-CoA:L-glutamate N-acetyltransferase (EC 2.3.1.1), encoded by Annotation_Ak83.CDS.6467.
- L-Glutamate5-semialdehyde → H2O + H+ + 1-Pyrroline-5-carboxylate in the cytosol. L-glutamate 5-semialdehyde dehydratase (spontaneous), encoded by unknown gene (can also be spontaneous).
- H2O + L-Arginine → NH3 + Citrulline in the cytosol. L-Arginine iminohydrolase (EC 3.5.3.6), encoded by Annotation_Ak83.CDS.8675.
- NADP + H2O + 4-Aminobutanal → NADPH + 2 H+ + GABA in the cytosol. 4-Aminobutyraldehyde:NAD+ oxidoreductase (EC 1.2.1.3), encoded by (Annotation_Ak83.CDS.8946 or Annotation_Ak83.CDS.7950) or (Annotation_Ak83.CDS.8088 or Annotation_Ak83.CDS.9067).
- NAD + H2O + 4-Aminobutanal → NADH + 2 H+ + GABA in the cytosol. 4-aminobutanal:NAD+ 1-oxidoreductase (EC 1.2.1.-, 1.2.1.19, 1.2.1.3), encoded by (Annotation_Ak83.CDS.13057 or (Annotation_Ak83.CDS.8946 or Annotation_Ak83.CDS.7950)) or ((Annotation_Ak83.CDS.8088 or Annotation_Ak83.CDS.9067)).
- FAD + trans-4-Hydroxy-L-proline ⇌ FADH2 + 3-Hydroxy-L-1-pyrroline-5-carboxylate in the cytosol. trans-4-Hydroxy-L-proline:NAD+ oxidoreductase (EC 1.5.-.-), encoded by Annotation_Ak83.CDS.10923.
- trans-4-Hydroxy-L-proline ⇌ cis-4-Hydroxy-D-proline in the cytosol. trans-4-Hydroxy-L-proline 2-epimerase (EC 5.1.1.8), encoded by Annotation_Ak83.CDS.9387.
- O2 + cis-4-Hydroxy-D-proline ⇌ H2O2 + 1-Pyrroline-4-hydroxy-2-carboxylate in the cytosol. cis-4-Hydroxy-D-proline:oxygen oxidoreductase (deaminating) (EC 1.4.3.3), encoded by Annotation_Ak83.CDS.9388 or Annotation_Ak83.CDS.8994.
- H2O + H+ + 1-Pyrroline-4-hydroxy-2-carboxylate → NH3 + 2,5-Dioxopentanoate in the cytosol. 1-Pyrroline-4-hydroxy-2-carboxylate aminohydrolase (decyclizing) (EC 3.5.4.22), encoded by Annotation_Ak83.CDS.9396.
- H2O + 3 H+ + Allophanate → 2 CO2 + 2 NH3 in the cytosol. Urea-1-carboxylate amidohydrolase (EC 3.5.1.54), encoded by Annotation_Ak83.CDS.7650 and Annotation_Ak83.CDS.7650.

Genes: Annotation_Ak83.CDS.13737, Annotation_Ak83.CDS.9394, Annotation_Ak83.CDS.13361, Annotation_Ak83.CDS.13360, Annotation_Ak83.CDS.13358, Annotation_Ak83.CDS.13964, Annotation_Ak83.CDS.10541, Annotation_Ak83.CDS.10923, Annotation_Ak83.CDS.6467, Annotation_Ak83.CDS.13864, Annotation_Ak83.CDS.8709, Annotation_Ak83.CDS.8675, Annotation_Ak83.CDS.8792, Annotation_Ak83.CDS.7666, Annotation_Ak83.CDS.9888, Annotation_Ak83.CDS.13354, Annotation_Ak83.CDS.11856, Annotation_Ak83.CDS.9646, Annotation_Ak83.CDS.13192, Annotation_Ak83.CDS.9021, Annotation_Ak83.CDS.10981, Annotation_Ak83.CDS.8946, Annotation_Ak83.CDS.7950, Annotation_Ak83.CDS.8088, Annotation_Ak83.CDS.9067, Annotation_Ak83.CDS.9396, Annotation_Ak83.CDS.10980, Annotation_Ak83.CDS.13446, Annotation_Ak83.CDS.13057, Annotation_Ak83.CDS.10891, Annotation_Ak83.CDS.9388, Annotation_Ak83.CDS.8994, Annotation_Ak83.CDS.9387, Annotation_Ak83.CDS.13965, Annotation_Ak83.CDS.11855, Annotation_Ak83.CDS.7650